One subsystem of KBase model GCF_000012605.1, a genome-scale metabolic model of Hydrogenovibrio crunogenus XCL-2: 3 reactions and 3 genes.
The model file names no subsystems; reactions are grouped by the subsystem or pathway that their identifiers have in BiGG, VMH, KEGG or MetaCyc, so a group may be only a fragment of its pathway.

1. ATP:D-fructose-6-phosphate 1-phosphotransferase, EC 2.7.1.11
   ATP + D-fructose-6-phosphate <=> ADP + H+ + D-fructose-1,6-bisphosphate  (cytosol)
   Genes: TCR_RS08280

2. D-Fructose-1,6-bisphosphate 1-phosphohydrolase, EC 3.1.3.11
   H2O + D-fructose-1,6-bisphosphate => Phosphate + D-fructose-6-phosphate  (cytosol)
   Genes: TCR_RS07805

3. D-fructose-1,6-bisphosphate D-glyceraldehyde-3-phosphate-lyase (glycerone-phosphate-forming), EC 4.1.2.13
   D-fructose-1,6-bisphosphate <=> Glycerone-phosphate + Glyceraldehyde3-phosphate  (cytosol)
   Genes: TCR_RS01260

Genes: TCR_RS08280, TCR_RS07805, TCR_RS01260

Subsystem: Methane metabolism